sco_target_model_sco (kaist-sbml/gem): Ether lipid metabolism
Organism: Streptomyces coelicolor A3(2)
5 reactions and 14 genes.

- H+ + 1-Alkenyl-2-acylglycerol + phosphoethanolamine <-> O-1-Alk-1-enyl-2-acyl-sn-glycero-3-phosphoethanolamine + H2O in the cytoplasm. Plasmenylethanolamine ethanolamine phosphohydrolase, encoded by SCO6691.
- Fatty + 1-(1-Alkenyl)-sn-glycero-3-phosphoethanolamine <-> H2O + O-1-Alk-1-enyl-2-acyl-sn-glycero-3-phosphoethanolamine in the cytoplasm. plasmenylethanolamine 2-acylhydrolase, encoded by SCO4356 or SCO6774 or SCO3078 or SCO1253 or SCO2892 or SCO2392 or SCO1881 or SCO7513 or SCO0431.
- 1-Organyl-2-lyso-sn-glycero-3-phosphocholine + Acetate + H+ <-> H2O + 2-Acetyl-1-alkyl-sn-glycero-3-phosphocholine in the cytoplasm. 1-Alkyl-2-acetyl-sn-glycero-3-phosphocholine acetohydrolase, encoded by SCO4368 or SCO3219.
- H2O + 2-Acyl-1-alkyl-sn-glycero-3-phosphate <-> Phosphate + 1-alkyl-2-acylglycerol in the cytoplasm. 1-Alkyl-2-acyl-sn-glycero-3-phosphate phosphohydrolase, encoded by SCO6511 or SCO6355.
- 1-Organyl-2-lyso-sn-glycero-3-phosphocholine + Fatty <-> H2O + 1-Radyl-2-acyl-sn-glycero-3-phosphocholine in the cytoplasm. plasmanylcholine 2-acylhydrolase, encoded by SCO4356 or SCO6774 or SCO3078 or SCO1253 or SCO2892 or SCO2392 or SCO1881 or SCO7513 or SCO0431.

Genes: SCO6691, SCO4356, SCO6774, SCO3078, SCO1253, SCO2892, SCO2392, SCO1881, SCO7513, SCO0431, SCO4368, SCO3219, SCO6511, SCO6355